One subsystem of 3C02 (sirno/niche_expansion_data), a genome-scale metabolic model of an organism or community that the file does not name: 3 reactions and 9 genes.
The model file names no subsystems; reactions are grouped by the subsystem or pathway that their identifiers have in BiGG, VMH, KEGG or MetaCyc, so a group may be only a fragment of its pathway.

1. L-arginine transport via ABC system, EC 3.6.3.21
   ATP [cytosol] + H2O [cytosol] + L-Arginine [extracellular space] => ADP [cytosol] + L-Arginine [cytosol] + H+ [cytosol] + Phosphate [cytosol]
   Genes: SEED_fig_666_1483_peg_1930 or (SEED_fig_666_1483_peg_3795 and SEED_fig_666_1483_peg_3797 and SEED_fig_666_1483_peg_3920) or (SEED_fig_666_1483_peg_1731 and SEED_fig_666_1483_peg_3124 and SEED_fig_666_1483_peg_3125 and SEED_fig_666_1483_peg_3127)

2. L-lysine transport via ABC system, EC 3.6.3.21
   ATP [cytosol] + H2O [cytosol] + L-Lysine [extracellular space] => ADP [cytosol] + H+ [cytosol] + L-Lysine [cytosol] + Phosphate [cytosol]
   Genes: SEED_fig_666_1483_peg_3795 and SEED_fig_666_1483_peg_3797 and SEED_fig_666_1483_peg_3920

3. L-threonine transport via ABC system
   ATP [cytosol] + H2O [cytosol] + L-Threonine [extracellular space] => ADP [cytosol] + H+ [cytosol] + Phosphate [cytosol] + L-Threonine [cytosol]
   Genes: SEED_fig_666_1483_peg_1190 or (SEED_fig_666_1483_peg_1190 and SEED_fig_666_1483_peg_1930)

Subsystem: ATP-driven transport